Base excision repair - Mycobacterium tuberculosis Erdman = ATCC 35801
KEGG pathway mtn03410
Organism: Mycobacterium tuberculosis Erdman = ATCC 35801 (Prokaryotes > Bacteria > Actinomycetota > Mycobacterium)
Genes are placed on KEGG's reference pathway by orthology. The organism may not use every step.
Class: Genetic Information Processing > Replication and repair

Genes
- nth (ERDMAN_4022): endonuclease III [K10773; EC 3.2.2.-, 4.2.99.18]
- ung (ERDMAN_3262): uracil-DNA glycosylase [K03648; EC 3.2.2.27]
- mutY (ERDMAN_3937): adenine glycosylase [K03575; EC 3.2.2.31]
- mpg (ERDMAN_1854): 3-methyladenine DNA glycosylase [K03652; EC 3.2.2.21]
- ERDMAN_1045: formamidopyrimidine-DNA glycosylase [K10563; EC 3.2.2.23, 4.2.99.18]
- fpg (ERDMAN_3206): formamidopyrimidine-DNA glycosylase [K10563; EC 3.2.2.23, 4.2.99.18]
- nei (ERDMAN_3613): endonuclease VIII [K05522; EC 3.2.2.-, 4.2.99.18]
- ERDMAN_2712: DNA glycosylase [K05522; EC 3.2.2.-, 4.2.99.18]
- alkA (ERDMAN_1474): bifunctional methylated-DNA-protein-cysteinemethyltransferase/O-6-methylguanine-DNA transcriptionregulator [K13529; EC 3.2.2.21]
- tagA (ERDMAN_1355): DNA-3-methyladenine glycosylase I [K01246; EC 3.2.2.20]
- ERDMAN_1406: hypothetical protein [K21929; EC 3.2.2.27]
- xthA (ERDMAN_0470): exodeoxyribonuclease III protein [K01142; EC 3.1.11.2]
- end (ERDMAN_0741): endonuclease IV [K01151; EC 3.1.21.2]
- polA (ERDMAN_1790): DNA polymerase I [K02335; EC 2.7.7.7]
- ligA (ERDMAN_3303): NAD-dependent DNA ligase [K01972; EC 6.5.1.2]
